# Propanoate Metabolism (SMP0449241)

Organism: Proteus mirabilis ATCC 29906
Category: Metabolite Pathway / Metabolic
Propagated by homology from SMP0000957

## Description
Starting from L-threonine, this compound is deaminated through a threonine deaminase resulting in a hydrogen ion, a water molecule and a (2z)-2-aminobut-2-enoate. The latter compound then isomerizes to a 2-iminobutanoate, This compound then reacts spontaneously with hydrogen ion and a water molecule resulting in a ammonium and a 2-Ketobutyric acid. The latter compound interacts with CoA through a pyruvate formate-lyase / 2-ketobutyrate formate-lyase resulting in a formic acid and a propionyl-CoA. Propionyl-CoA can then be processed either into a 2-methylcitric acid or into a propanoyl phosphate. Propionyl-CoA interacts with oxalacetic acid and a water molecule through a 2-methylcitrate synthase resulting in a hydrogen ion, a CoA and a 2-Methylcitric acid.The latter compound is dehydrated through a 2-methylcitrate dehydratase resulting in a water molecule and cis-2-methylaconitate. The latter compound is then dehydrated by a bifunctional aconitate hydratase 2 and 2-methylisocitrate dehydratase resulting in a water molecule and methylisocitric acid. The latter compound is then processed by 2-methylisocitrate lyase resulting in a release of succinic acid and pyruvic acid. Succinic acid can then interact with a propionyl-CoA through a propionyl-CoA:succinate CoA transferase resulting in a propionic acid and a succinyl CoA. Succinyl-CoA is then isomerized through a methylmalonyl-CoA mutase resulting in a methylmalonyl-CoA. This compound is then decarboxylated through a methylmalonyl-CoA decarboxylase resulting in a release of Carbon dioxide and Propionyl-CoA. Propionyl-CoA interacts with a phosphate through a phosphate acetyltransferase / phosphate propionyltransferase resulting in a CoA and a propanoyl phosphate. Propionyl-CoA can react with a phosphate through a phosphate acetyltransferase / phosphate propionyltransferase resulting in a CoA and a propanoyl phosphate. The latter compound is then dephosphorylated through a ADP driven acetate kinase/propionate kinase protein complex resulting in an ATP and Propionic acid. Propionic acid can be processed by a reaction with CoA through a ATP-driven propionyl-CoA synthetase resulting in a pyrophosphate, an AMP and a propionyl-CoA.